Cyanoamino acid metabolism in Lactobacillus plantarum ZJ316
Subsystem of Path2Models BMID000000142548, a genome-scale metabolic model of Lactobacillus plantarum ZJ316. It holds 3 reactions and 4 genes.
The model assigns no subsystems; reactions are grouped by the KEGG pathway of their KEGG reaction, so a group may be only a fragment of its pathway. Arrows are two-way because the pipeline did not curate directions.

reaction | equation | compartment | EC | gene rule | PMID
5,10-Methylenetetrahydrofolate:glycine hydroxymethyltransferase | (6R)-5,10-methylenetetrahydrofolate + H2O + glycine <=> L-serine + (6S)-5,6,7,8-tetrahydrofolate | intracellular | 2.1.2.1 | zj316_2344 | -
L-aspartate:ammonia ligase (AMP-forming) | H(+) + diphosphate(3-) + AMP + L-asparagine zwitterion <=> NH4(+) + ATP + L-aspartate(1-) | intracellular | 6.3.1.1, 6.3.5.4 | zj316_1005 or zj316_1034 or zj316_2627 | -
L-Asparagine amidohydrolase | NH4(+) + L-aspartate(1-) <=> L-asparagine zwitterion + H2O | intracellular | 3.5.1.1, 3.5.1.38, 3.5.5.4 | zj316_2627 or zj316_1005 or zj316_1034 | -

Genes: zj316_1005, zj316_1034, zj316_2627, zj316_2344